One subsystem of W290_S156.asm1 (Gibbons-Lab/2023_cdiff_venturelli), a genome-scale metabolic model of an organism or community that the file does not name: 16 reactions and 16 genes.
The model file names no subsystems; reactions are grouped by the subsystem or pathway that their identifiers have in BiGG, VMH, KEGG or MetaCyc, so a group may be only a fragment of its pathway.

1. IBHH
   2 methylbutyraldehyde + NADH <-> H+ + Isobutanol + NAD+  (cytosol)
   Genes: W290_S156_k141_103_20 or W290_S156_k141_150_179

2. 3-isopropylmalate dehydrogenase, EC 1.1.1.85
   3-Carboxy-2-hydroxy-4-methylpentanoate + NAD+ -> 3-Carboxy-4-methyl-2-oxopentanoate + H+ + NADH  (cytosol)
   Genes: W290_S156_k141_11_40 or W290_S156_k141_99_43
   Rhea 10892, 10893; KEGG R04426; MetaNetX MNXR100878

3. 2-Oxo-4-methyl-3-carboxypentanoate decarboxylation, EC 1.1.1.85
   3-Carboxy-4-methyl-2-oxopentanoate + H+ -> 4-Methyl-2-oxopentanoate + CO2  (cytosol)
   Genes: W290_S156_k141_11_40 or W290_S156_k141_99_43 (can also be spontaneous)
   Rhea 25078, 25079; KEGG R01652; MetaNetX MNXR102180

4. Leucine transaminase, EC 2.6.1.42, 2.6.1.6, 2.6.1.67
   2-Oxoglutarate + L-Leucine <-> 4-Methyl-2-oxopentanoate + L-Glutamate  (cytosol)
   Genes: W290_S156_k141_77_142
   Rhea 18321, 18322; KEGG R01090; MetaNetX MNXR96229

5. Valine transaminase, EC 2.6.1.42, 2.6.1.6
   2-Oxoglutarate + L-Valine <-> 3-Methyl-2-oxobutanoate + L-Glutamate  (cytosol)
   Genes: W290_S156_k141_77_142
   Rhea 24813, 24814; KEGG R01214; MetaNetX MNXR96230

6. 2-isopropylmalate synthase, EC 2.3.3.13
   3-Methyl-2-oxobutanoate + Acetyl-CoA + H2O -> 3-Carboxy-3-hydroxy-4-methylpentanoate + CoA + H+  (cytosol)
   Genes: W290_S156_k141_99_46
   Rhea 21524, 21525; KEGG R01213; MetaNetX MNXR100879

7. 2-isopropylmalate hydratase, EC 4.2.1.33
   2-Isopropylmaleate + H2O <-> 3-Carboxy-3-hydroxy-4-methylpentanoate  (cytosol)
   Genes: W290_S156_k141_99_44 and W290_S156_k141_99_45
   Rhea 16293, 16294; KEGG R03968; MetaNetX MNXR100826

8. Valine-pyruvate aminotransferase, EC 2.6.1.66
   3-Methyl-2-oxobutanoate + L-Alanine <-> Pyruvate + L-Valine  (cytosol)
   Genes: W290_S156_k141_100_77
   Rhea 22912, 22913; KEGG R01215; MetaNetX MNXR105217

9. 2-aceto-2-hydroxybutanoate synthase, EC 2.2.1.6
   2-Oxobutanoate + H+ + Pyruvate -> (S)-2-Aceto-2-hydroxybutanoate + CO2  (cytosol)
   Genes: W290_S156_k141_125_5
   Rhea 27654, 27655; KEGG R08648; MetaNetX MNXR95260

10. Ketol-acid reductoisomerase (2-Acetolactate), EC 1.1.1.86
   (S)-2-Aceto-2-hydroxybutanoate + H+ + NADPH <-> (R)-2,3-Dihydroxy-3-methylpentanoate + NADP+  (cytosol)
   Genes: W290_S156_k141_125_6
   Rhea 13493, 13494; MetaNetX MNXR100902

11. Dihydroxy-acid dehydratase (2,3-dihydroxy-3-methylpentanoate), EC 4.2.1.9
   (R)-2,3-Dihydroxy-3-methylpentanoate -> (S)-3-Methyl-2-oxopentanoate + H2O  (cytosol)
   Genes: W290_S156_k141_118_73
   Rhea 27694, 27695; KEGG R05070; MetaNetX MNXR97359

12. Acetolactate synthase, EC 2.2.1.6
   H+ + 2 Pyruvate -> (S)-2-Acetolactate + CO2  (cytosol)
   Genes: W290_S156_k141_125_5
   Rhea 25249, 25250; KEGG R00226; MetaNetX MNXR95271

13. 3-isopropylmalate dehydratase, EC 4.2.1.33
   3-Carboxy-2-hydroxy-4-methylpentanoate <-> 2-Isopropylmaleate + H2O  (cytosol)
   Genes: W290_S156_k141_99_44 and W290_S156_k141_99_45
   Rhea 10676, 10677; KEGG R04001; MetaNetX MNXR100827

14. MB2CFO
   FAD + 2-methylbutanoyl-CoA -> Trans-2-Methylbut-2-enoyl-CoA + FADH2 + 4 H+  (cytosol)
   Genes: W290_S156_k141_103_52 or W290_S156_k141_126_179

15. Methylmalonate semialdehyde dehydrogenase, EC 1.2.1.27
   2-Methyl-3-oxopropanoate + CoA + NAD+ -> CO2 + NADH + Propanoyl-CoA  (cytosol)
   Genes: W290_S156_k141_103_185
   KEGG R00922; MetaNetX MNXR101662

16. L-threonine deaminase, EC 4.3.1.19
   L-Threonine -> 2-Oxobutanoate + Ammonium  (cytosol)
   Genes: W290_S156_k141_153_6
   Rhea 22108, 22109; KEGG R00996; MetaNetX MNXR104714

Genes: W290_S156_k141_125_5, W290_S156_k141_118_73, W290_S156_k141_103_20, W290_S156_k141_150_179, W290_S156_k141_11_40, W290_S156_k141_99_43, W290_S156_k141_99_44, W290_S156_k141_99_45, W290_S156_k141_99_46, W290_S156_k141_125_6, W290_S156_k141_77_142, W290_S156_k141_103_52, W290_S156_k141_126_179, W290_S156_k141_103_185, W290_S156_k141_153_6, W290_S156_k141_100_77

Subsystem: Valine, leucine, and isoleucine metabolism